# Cardiolipin Biosynthesis CL(i-13:0/a-21:0/i-12:0/i-14:0) (SMP0056350, PW057268)

Organism: Homo sapiens
Category: Metabolite Pathway / Disease

## Summary
Cardiolipin (CL) is an important component of the inner mitochondrial membrane where it constitutes about 20% of the total lipid composition. It is essential for the optimal function of numerous enzymes that are involved in mitochondrial energy metabolism. (Wikipedia) Cardiolipin biosynthesis occurs mainly in the mitochondria, but there also exists an alternative synthesis route for CDP-diacylglycerol that takes place in the endoplasmic reticulum. This second route may supplement this pathway. All membrane-localized enzymes are coloured dark green in the image. First, dihydroxyacetone phosphate (or glycerone phosphate) from glycolysis is used by the cytosolic enzyme glycerol-3-phosphate dehydrogenase [NAD(+)] to synthesize sn-glycerol 3-phosphate. Second, the mitochondrial outer membrane enzyme glycerol-3-phosphate acyltransferase esterifies an acyl-group to the sn-1 position of sn-glycerol 3-phosphate to form 1-acyl-sn-glycerol 3-phosphate (lysophosphatidic acid or LPA). Third, the enzyme 1-acyl-sn-glycerol-3-phosphate acyltransferase converts LPA into phosphatidic acid (PA or 1,2-diacyl-sn-glycerol 3-phosphate) by esterifying an acyl-group to the sn-2 position of the glycerol backbone. PA is then transferred to the inner mitochondrial membrane to continue cardiolipin synthesis. Fourth, magnesium-dependent phosphatidate cytidylyltransferase catalyzes the conversion of PA into CDP-diacylglycerol. Fifth, CDP-diacylglycerol--glycerol-3-phosphate 3-phosphatidyltransferase synthesizes phosphatidylglycerophosphate (PGP). Sixth, phosphatidylglycerophosphatase and protein-tyrosine phosphatase dephosphorylates PGP to form phosphatidylglycerol (PG). Last, cardiolipin synthase catalyzes the synthesis of cardiolipin by transferring a phosphatidyl group from a second CDP-diacylglycerol to PG. It requires a divalent metal cation cofactor. Newly synthesized cardiolipins undergo remodeling, a process carried out by the enzyme tafazzin. A mutated tafazzin gene disrupts this post-synthetic remodeling and causes Barth syndrome (BTHS), an X-linked human disease (PMID: 16973164). BTHS patients seem to lack acyl specificity and consequently, many potential cardiolipin species can exist (PMID: 16226238).

## Steps
1. NADH + Dihydroxyacetone phosphate + Hydrogen Ion => NAD + Glycerol 3-phosphate; catalyst: Glycerol-3-phosphate dehydrogenase [NAD(+)], cytoplasmic (GPD1)
2. Isotridecanoyl-CoA + Glycerol 3-phosphate => Coenzyme A + LPA(i-13:0/0:0); catalyst: Glycerol-3-phosphate acyltransferase 1, mitochondrial (GPAM)
3. LPA(i-13:0/0:0) + Anteisoheneicosanoyl-CoA => Coenzyme A + PA(i-13:0/a-21:0); catalyst: 1-acyl-sn-glycerol-3-phosphate acyltransferase epsilon (AGPAT5)
4. Cytidine triphosphate + PA(i-13:0/a-21:0) => Pyrophosphate + CDP-DG(i-13:0/a-21:0); catalyst: Phosphatidate cytidylyltransferase 2 (CDS2); EC 2.7.7.41
5. CDP-DG(i-13:0/a-21:0) + Glycerol 3-phosphate => Cytidine monophosphate + PGP(i-13:0/a-21:0); catalyst: CDP-diacylglycerol--glycerol-3-phosphate 3-phosphatidyltransferase, mitochondrial (PGS1); EC 2.7.8.5
6. PGP(i-13:0/a-21:0) + Water => PG(i-13:0/a-21:0) + Phosphate; catalyst: Phosphatidylglycerophosphatase and protein-tyrosine phosphatase 1 (PTPMT1)
7. PG(i-13:0/a-21:0) + CDP-DG(i-12:0/i-14:0) => Cytidine monophosphate + CL(i-13:0/a-21:0/i-12:0/i-14:0); catalyst: Cardiolipin synthase (CRLS1)

## Linked pathways
Glycolysis via Dihydroxyacetone phosphate

## Proteins
Phosphatidate cytidylyltransferase 2 (CDS2, O95674); Cardiolipin synthase (CRLS1, Q9UJA2); CDP-diacylglycerol--glycerol-3-phosphate 3-phosphatidyltransferase, mitochondrial (PGS1, Q32NB8); Glycerol-3-phosphate acyltransferase 1, mitochondrial (GPAM, Q9HCL2); Glycerol-3-phosphate dehydrogenase [NAD(+)], cytoplasmic (GPD1, P21695); Phosphatidylglycerophosphatase and protein-tyrosine phosphatase 1 (PTPMT1, Q8WUK0); 1-acyl-sn-glycerol-3-phosphate acyltransferase epsilon (AGPAT5, Q9NUQ2)

## Metabolites
Anteisoheneicosanoyl-CoA; CDP-DG(i-12:0/i-14:0); CDP-DG(i-13:0/a-21:0); CL(i-13:0/a-21:0/i-12:0/i-14:0); Coenzyme A; Cytidine monophosphate; Cytidine triphosphate; Dihydroxyacetone phosphate; Glycerol 3-phosphate; Hydrogen Ion; Isotridecanoyl-CoA; LPA(i-13:0/0:0); NAD; NADH; PA(i-13:0/a-21:0); PG(i-13:0/a-21:0); PGP(i-13:0/a-21:0); Phosphate; Pyrophosphate; Water

## References
PMID 16678169, PMID 21173190, PMID 22409430, PMID 18238778, PMID 16460752, PMID 24549054, PMID 7772607, PMID 14702039, PMID 17974005